CL_bin_12_pep (JianfengLiu1/Biohydrogen_GEMs_iMeta): Transport, Outer Membrane Porin
Organism: an organism or community that the file does not name
27 reactions and 1 gene.
The model file names no subsystems; reactions are grouped by the subsystem or pathway that their identifiers have in BiGG, VMH, KEGG or MetaCyc, so a group may be only a fragment of its pathway.

- L-alanine-D-glutamate-meso-2,6-diaminoheptanedioate-D-alanine [extracellular space] <=> L-alanine-D-glutamate-meso-2,6-diaminoheptanedioate-D-alanine [periplasm]. LalaDgluMdapDala (pentapeptide) transport via diffusion (extracellular to periplasm), no gene assigned. MetaNetX MNXR95051.
- L-Alanine [extracellular space] <=> L-Alanine [periplasm]. L-alanine transport via diffusion (extracellular to periplasm), no gene assigned. MetaNetX MNXR95706.
- N-Acetyl-D-glucosamine(anhydrous)N-Acetylmuramic acid [extracellular space] <=> N-Acetyl-D-glucosamine(anhydrous)N-Acetylmuramic acid [periplasm]. GlcNAc-anhMurNAc transport via diffusion (extracellular to periplasm), no gene assigned. MetaNetX MNXR95839.
- L-Aspartate [extracellular space] <=> L-Aspartate [periplasm]. L-aspartate transport via diffusion (extracellular to periplasm), no gene assigned. MetaNetX MNXR96107.
- Beta-Alanine [extracellular space] <=> Beta-Alanine [periplasm]. Beta-alanine transport via diffusion (extracellular to periplasm), no gene assigned. MetaNetX MNXR95682.
- Cadmium [extracellular space] <=> Cadmium [periplasm]. Cadmium (Cd+2) transport via diffusion (extracellular to periplasm), no gene assigned. Rhea 28707, 28708; MetaNetX MNXR96499.
- CO2 [extracellular space] <=> CO2 [periplasm]. CO2 transport via diffusion (extracellular to periplasm), spontaneous (no gene). MetaNetX MNXR96810.
- Co2+ [extracellular space] <=> Co2+ [periplasm]. Cobalt (Co+2) transport via diffusion (extracellular to periplasm), no gene assigned. Rhea 28578, 28579; MetaNetX MNXR96821.
- D-Serine [extracellular space] <=> D-Serine [periplasm]. D-serine transport via diffusion (extracellular to periplasm), no gene assigned. Rhea 29455, 29456; MetaNetX MNXR97799.
- Glycerophosphoglycerol [extracellular space] <=> Glycerophosphoglycerol [periplasm]. Glycerophoglycerol transport via diffusion (extracellular to periplasm), no gene assigned. MetaNetX MNXR99886.
- L-Glutamate [extracellular space] <=> L-Glutamate [periplasm]. L-glutamate transport via diffusion (extracellular to periplasm), no gene assigned. MetaNetX MNXR100301.
- Glycine betaine [extracellular space] <=> Glycine betaine [periplasm]. Glycine betaine transport via diffusion (extracellular to periplasm), no gene assigned. Rhea 28943, 28944; MetaNetX MNXR100317.
- Glycine [extracellular space] <=> Glycine [periplasm]. Glycine transport via diffusion (extracellular to periplasm), no gene assigned. MetaNetX MNXR100371.
- Hydrogen peroxide [extracellular space] <=> Hydrogen peroxide [periplasm]. Hydrogen peroxide transport via diffusion (external), spontaneous (no gene). MetaNetX MNXR98640.
- H2O [extracellular space] <=> H2O [periplasm]. H2O transport via diffusion (extracellular to periplasm), spontaneous (no gene). Rhea 29667, 29668; MetaNetX MNXR98641.
- Lactose [extracellular space] <=> Lactose [periplasm]. Lactose transport via diffusion (extracellular to periplasm), no gene assigned. MetaNetX MNXR101027.
- L-Leucine [extracellular space] <=> L-Leucine [periplasm]. L-leucine transport via diffusion (extracellular to periplasm), no gene assigned. MetaNetX MNXR101057.
- L-Lysine [extracellular space] <=> L-Lysine [periplasm]. L-lysine transport via diffusion (extracellular to periplasm), no gene assigned. MetaNetX MNXR101269.
- Methanol [extracellular space] <=> Methanol [periplasm]. Methanol transport via diffusion (extracellular to periplasm), spontaneous (no gene). Rhea 34871, 34872; MetaNetX MNXR101464.
- Ammonium [extracellular space] <=> Ammonium [periplasm]. Ammonia transport via diffusion (extracellular to periplasm), spontaneous (no gene). Rhea 28747, 28748; MetaNetX MNXR101950.
- Nitrite [extracellular space] <=> Nitrite [periplasm]. Nitrite transport via diffusion (extracellular to periplasm), no gene assigned. Rhea 28983, 28984; MetaNetX MNXR101912.
- O2 [extracellular space] <=> O2 [periplasm]. Oxygen transport via diffusion (extracellular to periplasm), spontaneous (no gene). MetaNetX MNXR102090.
- Phenylacetaldehyde [extracellular space] <=> Phenylacetaldehyde [periplasm]. Phenethylacetaldehyde transport via diffusion (extracellular to periplasm), no gene assigned. MetaNetX MNXR102312.
- Sucrose [extracellular space] <=> Sucrose [periplasm]. Sucrose transport transport via diffusion (extracellular to periplasm), no gene assigned. MetaNetX MNXR104641.
- Sucrose [periplasm] => Sucrose [cytosol]. Sucrose transport via permease, encoded by CL_bin_12_GM000031. MetaNetX MNXR104641.
- L-Valine [extracellular space] <=> L-Valine [periplasm]. L-valine transport via diffusion (extracellular to periplasm), no gene assigned. Rhea 29703, 29704; MetaNetX MNXR105190.
- Zinc [extracellular space] <=> Zinc [periplasm]. Zinc (Zn+2) transport via diffusion (extracellular to periplasm), no gene assigned. Rhea 29351, 29352; MetaNetX MNXR105280.